One subsystem of PheL2_transposed_filled_constrained (YahyaFarooqi/AntiGEM), a genome-scale metabolic model of Bacillus subtilis subsp. subtilis str. 168: 17 reactions and 10 genes.
The model file names no subsystems; reactions are grouped by the subsystem or pathway that their identifiers have in BiGG, VMH, KEGG or MetaCyc, so a group may be only a fragment of its pathway.

- Acetyl-CoA + Butanoyl-CoA -> 3-Oxohexanoyl-CoA + CoA in the cytosol. Acetyl-CoA C-acyltransferase (butanoyl-CoA) (r) (EC 2.3.1.9, 2.3.1.16), encoded by fadA. Rhea 31114, 31113; KEGG R01177; MetaNetX MNXR95196.
- 3-Oxohexanoyl-CoA + H+ + NADH -> (S)-3-Hydroxyhexanoyl-CoA + NAD+ in the cytosol. 3-hydroxyacyl-CoA dehydrogenase (3-oxohexanoyl-CoA) (EC 1.1.1.35, 1.1.1.211), encoded by fadN. Rhea 31145, 31144; KEGG R04748; MetaNetX MNXR100543.
- (S)-3-Hydroxyhexanoyl-CoA -> H2O + Trans-Hex-2-enoyl-CoA in the cytosol. 3-hydroxyacyl-CoA dehydratase (3-hydroxyhexanoyl-CoA) (EC 4.2.1.17, 4.2.1.74), encoded by fadB or ldeF. Rhea 30548, 30547; KEGG R04749; MetaNetX MNXR97886.
- Acetyl-CoA + Hexanoyl-CoA (n-C6:0CoA) -> 3-Oxooctanoyl-CoA + CoA in the cytosol. Acetyl-CoA C-acyltransferase (hexanoyl-CoA) (r) (EC 2.3.1.9), encoded by fadA. MetaNetX MNXR95197.
- 3-Oxooctanoyl-CoA + H+ + NADH -> (S)-3-Hydroxyoctanoyl-CoA + NAD+ in the cytosol. 3-hydroxyacyl-CoA dehydrogenase (3-oxooctanoyl-CoA) (EC 1.1.1.35, 1.1.1.211), encoded by fadN. Rhea 31196, 31198; KEGG R04745; MetaNetX MNXR100544.
- (S)-3-Hydroxyoctanoyl-CoA -> H2O + Trans-Oct-2-enoyl-CoA in the cytosol. 3-hydroxyacyl-CoA dehydratase (3-hydroxyoctanoyl-CoA) (EC 4.2.1.17, 4.2.1.74), encoded by ldeF or fadB. Rhea 31202, 31200; KEGG R04746; MetaNetX MNXR97888.
- Acetyl-CoA + Octanoyl-CoA (n-C8:0CoA) -> 3-Oxodecanoyl-CoA + CoA in the cytosol. Acetyl-CoA C-acyltransferase (octanoyl-CoA) (r) (EC 2.3.1.9, 2.3.1.16), encoded by fadA. Rhea 31087, 31089; KEGG R03778; MetaNetX MNXR95198.
- 3-Oxodecanoyl-CoA + H+ + NADH -> (S)-3-Hydroxydecanoyl-CoA + NAD+ in the cytosol. 3-hydroxyacyl-CoA dehydrogenase (3-oxodecanoyl-CoA) (EC 1.1.1.35, 1.1.1.211), encoded by fadN. Rhea 31190, 31187; KEGG R04743; MetaNetX MNXR100545.
- (S)-3-Hydroxydecanoyl-CoA -> Trans-Dec-2-enoyl-CoA + H2O in the cytosol. 3-hydroxyacyl-CoA dehydratase (3-hydroxydecanoyl-CoA) (EC 4.2.1.17, 4.2.1.74), encoded by ldeF or fadB. Rhea 31193, 31191; KEGG R04744; MetaNetX MNXR97889.
- Acetyl-CoA + Tetradecanoyl-CoA (n-C14:0CoA) -> 3-Oxohexadecanoyl-CoA + CoA in the cytosol. Acetyl-CoA C-acyltransferase (tetradecanoyl-CoA) (r) (EC 2.3.1.9, 2.3.1.16, 2.3.1.155), encoded by fadA. Rhea 18163, 18164; KEGG R03991; MetaNetX MNXR95203.
- 3-Oxohexadecanoyl-CoA + H+ + NADH -> (S)-3-Hydroxyhexadecanoyl-CoA + NAD+ in the cytosol. 3-hydroxyacyl-CoA dehydrogenase (3-oxohexadecanoyl-CoA) (EC 1.1.1.35, 1.1.1.211), encoded by fadN. Rhea 31161, 31160; KEGG R04737; MetaNetX MNXR100548.
- (S)-3-Hydroxyhexadecanoyl-CoA -> H2O + Trans-Hexadec-2-enoyl-CoA in the cytosol. 3-hydroxyacyl-CoA dehydratase (3-hydroxyhexadecanoyl-CoA) (EC 4.2.1.17, 4.2.1.74), encoded by ldeF or fadB. Rhea 31163, 31166; KEGG R04738; MetaNetX MNXR97892.
- 2 Acetyl-CoA -> Acetoacetyl-CoA + CoA in the cytosol. Acetyl-CoA C-acetyltransferase (EC 2.3.1.9), encoded by mmgA. Rhea 21038, 21037; KEGG R00238; MetaNetX MNXR95194.
- Acetyl-CoA + ATP + Bicarbonate -> ADP + H+ + Malonyl CoA + Phosphate in the cytosol. Acetyl-CoA carboxylase (EC 6.4.1.2), encoded by accA and accD and accB and accC and birA. Rhea 11308, 11311; KEGG R00742; MetaNetX MNXR95219.
- 3-Oxododecanoyl-CoA + H+ + NADH -> (S)-3-Hydroxydodecanoyl-CoA + NAD+ in the cytosol. 3-hydroxyacyl-CoA dehydrogenase (3-oxododecanoyl-CoA) (EC 1.1.1.35, 1.1.1.211), encoded by fadN. Rhea 31182, 31181; KEGG R04741; MetaNetX MNXR100546.
- 3-Oxotetradecanoyl-CoA + H+ + NADH -> (S)-3-Hydroxytetradecanoyl-CoA + NAD+ in the cytosol. 3-hydroxyacyl-CoA dehydrogenase (3-oxotetradecanoyl-CoA) (EC 1.1.1.35, 1.1.1.211), encoded by fadN. Rhea 31169, 31167; KEGG R04739; MetaNetX MNXR100547.
- (S)-3-Hydroxytetradecanoyl-CoA -> H2O + Trans-Tetradec-2-enoyl-CoA in the cytosol. 3-hydroxyacyl-CoA dehydratase (3-hydroxytetradecanoyl-CoA) (EC 4.2.1.17, 4.2.1.74), encoded by ldeF or fadB. Rhea 31173, 31171; KEGG R04740; MetaNetX MNXR97891.

Genes: fadA, mmgA, accA, accD, accB, accC, birA, fadN, fadB, ldeF

Subsystem: Membrane Lipid Metabolism